AGORA2 Acinetobacter baumannii OIFC338: Tyrosine metabolism
Organism: Acinetobacter baumannii OIFC338
9 reactions and 14 genes.

1. 5 carboxymethyl 2 hydroxymuconate delta isomerase, EC 5.3.3.10
   5-Carboxymethyl-2-hydroxymuconate <-> 5-Carboxy-2-oxohept-3-enedioate  (cytosol)
   Genes: ACIN7338_RS19265

2. Arogenate dehydrogenase (NAD+), EC 1.3.1.43
   L-Arogenate + NAD+ <-> CO2 + NADH + L-tyrosine  (cytosol)
   Genes: 903934.3.3883_23_6.peg

3. Tyrosine Transaminase, EC 2.6.1.1, 2.6.1.5, 2.6.1.57, 2.6.1.9
   2-Oxoglutarate + L-tyrosine <-> 3-(4-hydroxyphenyl)pyruvate + L-glutamate  (cytosol)
   Genes: 903934.3.1655_20.peg or 903934.3.2565_21.peg or 903934.3.2703_21.peg or 903934.3.3181_21.peg or 903934.3.3196_21.peg or 903934.3.3863_21.peg or 903934.3.523_16.peg or 903934.3.89_21.peg or 903934.3.988_21.peg

4. 4-Hydroxyphenylpyruvate:Oxygen Oxidoreductase, EC 1.13.11.27
   3-(4-hydroxyphenyl)pyruvate + O2 -> CO2 + homogentisate  (cytosol)
   Genes: ACIN7338_RS06850

5. indolepyruvate ferredoxin oxidoreductase (hydroxyphenylpyvurate), EC 1.2.7.8
   3-(4-hydroxyphenyl)pyruvate + CoA + Oxidized ferredoxin + H+ <-> CO2 + Reduced ferredoxin + 4-Hydroxyphenylacetyl-CoA  (cytosol)

6. phenylacetate-CoA ligase (hydroxyphenylacetate), EC 6.2.1.-
   4-hydroxyphenylacetate + ATP + CoA <-> AMP + 4-Hydroxyphenylacetyl-CoA + Diphosphate  (cytosol)

7. prephenate dehydrogenase, EC 1.3.1.12
   NAD+ + Prephenate -> 3-(4-hydroxyphenyl)pyruvate + CO2 + NADH  (cytosol)
   Genes: 903934.3.3883_23_6.peg

8. PrephenateNADP+ oxidoreductase(decarboxylating), EC 1.3.1.13
   NADP+ + Prephenate -> 3-(4-hydroxyphenyl)pyruvate + CO2 + NADPH  (cytosol)
   Genes: ACIN7338_RS24080

9. Tyramine:Oxygen Oxidoreductase (Deaminating) (Flavin-Containing) (Cytosol), EC 1.4.3.21, 1.4.3.4, 1.4.9.2, 1.4.99.4
   H2O + O2 + Tyramine -> (4-hydroxyphenyl)acetaldehyde + Hydrogen peroxide + Ammonium  (cytosol)
   Genes: ACIN7338_RS24575

Genes: ACIN7338_RS06850, ACIN7338_RS19265, 903934.3.3883_23_6.peg, ACIN7338_RS24080, ACIN7338_RS24575, 903934.3.1655_20.peg, 903934.3.2565_21.peg, 903934.3.2703_21.peg, 903934.3.3181_21.peg, 903934.3.3196_21.peg, 903934.3.3863_21.peg, 903934.3.523_16.peg, 903934.3.89_21.peg, 903934.3.988_21.peg